AGORA2 Ruminococcus bicirculans ERR1022485: Exchange/demand reaction
Organism: Ruminococcus bicirculans ERR1022485
120 reactions and 104 genes.

1. Demand for ATP, Cytosolic
   ATP + H2O -> ADP + H+ + phosphate  (cytosol)
   MetaNetX MNXR892

2. DNA replication
   -> DNA replication  (cytosol)
   Genes: unknown gene and ERR1022485.contigs.RAST.CDS.2496 and ERR1022485.contigs.RAST.CDS.1516 and (ERR1022485.contigs.RAST.CDS.2665 or ERR1022485.contigs.RAST.CDS.1479 or ERR1022485.contigs.RAST.CDS.1676) and ERR1022485.contigs.RAST.CDS.1517 and unknown genes and ERR1022485.contigs.RAST.CDS.2181 and (ERR1022485.contigs.RAST.CDS.727 or ERR1022485.contigs.RAST.CDS.1827) and unknown gene and ERR1022485.contigs.RAST.CDS.2788 and ERR1022485.contigs.RAST.CDS.1089 and ERR1022485.contigs.RAST.CDS.1713 and ERR1022485.contigs.RAST.CDS.1711 and ERR1022485.contigs.RAST.CDS.1816 and ERR1022485.contigs.RAST.CDS.1737 and ERR1022485.contigs.RAST.CDS.1707 and ERR1022485.contigs.RAST.CDS.1814 and ERR1022485.contigs.RAST.CDS.1705 and ERR1022485.contigs.RAST.CDS.359 and unknown gene and ERR1022485.contigs.RAST.CDS.2186 and ERR1022485.contigs.RAST.CDS.2801

3. Protein biosynthesis
   -> Protein biosynthesis  (cytosol)
   Genes: ERR1022485.contigs.RAST.CDS.1951 and ERR1022485.contigs.RAST.CDS.1959 and ERR1022485.contigs.RAST.CDS.2006 and ERR1022485.contigs.RAST.CDS.1729 and unknown gene and ERR1022485.contigs.RAST.CDS.2005 and ERR1022485.contigs.RAST.CDS.1957 and ERR1022485.contigs.RAST.CDS.1485 and ERR1022485.contigs.RAST.CDS.1828 and ERR1022485.contigs.RAST.CDS.1925 and unknown gene and ERR1022485.contigs.RAST.CDS.2512 and ERR1022485.contigs.RAST.CDS.1002 and ERR1022485.contigs.RAST.CDS.1909 and ERR1022485.contigs.RAST.CDS.1943 and ERR1022485.contigs.RAST.CDS.2189 and ERR1022485.contigs.RAST.CDS.1950 and (ERR1022485.contigs.RAST.CDS.2804 or ERR1022485.contigs.RAST.CDS.1024) and ERR1022485.contigs.RAST.CDS.2783 and ERR1022485.contigs.RAST.CDS.1960 and ERR1022485.contigs.RAST.CDS.1939 and ERR1022485.contigs.RAST.CDS.1703 and ERR1022485.contigs.RAST.CDS.1541 and ERR1022485.contigs.RAST.CDS.1948 and ERR1022485.contigs.RAST.CDS.2190 and ERR1022485.contigs.RAST.CDS.1945 and ERR1022485.contigs.RAST.CDS.1809 and ERR1022485.contigs.RAST.CDS.2173 and ERR1022485.contigs.RAST.CDS.1941 and ERR1022485.contigs.RAST.CDS.815 and ERR1022485.contigs.RAST.CDS.1932 and ERR1022485.contigs.RAST.CDS.1715 and ERR1022485.contigs.RAST.CDS.1946 and unknown gene and ERR1022485.contigs.RAST.CDS.1332 and ERR1022485.contigs.RAST.CDS.774 and ERR1022485.contigs.RAST.CDS.1931 and ERR1022485.contigs.RAST.CDS.1787 and ERR1022485.contigs.RAST.CDS.2448 and ERR1022485.contigs.RAST.CDS.890 and unknown gene and ERR1022485.contigs.RAST.CDS.1826 and ERR1022485.contigs.RAST.CDS.1949 and ERR1022485.contigs.RAST.CDS.1578 and ERR1022485.contigs.RAST.CDS.1514 and unknown gene and ERR1022485.contigs.RAST.CDS.1933 and ERR1022485.contigs.RAST.CDS.1921 and ERR1022485.contigs.RAST.CDS.357 and ERR1022485.contigs.RAST.CDS.1789 and ERR1022485.contigs.RAST.CDS.1934 and ERR1022485.contigs.RAST.CDS.1730 and ERR1022485.contigs.RAST.CDS.1936 and ERR1022485.contigs.RAST.CDS.1320 and ERR1022485.contigs.RAST.CDS.1935 and ERR1022485.contigs.RAST.CDS.1947 and ERR1022485.contigs.RAST.CDS.1580 and ERR1022485.contigs.RAST.CDS.1102 and ERR1022485.contigs.RAST.CDS.1958 and ERR1022485.contigs.RAST.CDS.2781 and ERR1022485.contigs.RAST.CDS.1938 and ERR1022485.contigs.RAST.CDS.2493 and ERR1022485.contigs.RAST.CDS.1906 and ERR1022485.contigs.RAST.CDS.2677 and ERR1022485.contigs.RAST.CDS.1940 and ERR1022485.contigs.RAST.CDS.1436 and ERR1022485.contigs.RAST.CDS.2717 and ERR1022485.contigs.RAST.CDS.2595 and (ERR1022485.contigs.RAST.CDS.1023 or ERR1022485.contigs.RAST.CDS.2803) and ERR1022485.contigs.RAST.CDS.1942 and ERR1022485.contigs.RAST.CDS.2172 and ERR1022485.contigs.RAST.CDS.1333 and ERR1022485.contigs.RAST.CDS.1944 and ERR1022485.contigs.RAST.CDS.1808 and ERR1022485.contigs.RAST.CDS.1937 and ERR1022485.contigs.RAST.CDS.1962 and ERR1022485.contigs.RAST.CDS.2153

4. RNA transcription
   -> RNA transcription  (cytosol)
   Genes: ERR1022485.contigs.RAST.CDS.1409 and ERR1022485.contigs.RAST.CDS.1961 and unknown gene and ERR1022485.contigs.RAST.CDS.2183 and ERR1022485.contigs.RAST.CDS.1726 and ERR1022485.contigs.RAST.CDS.2497 and unknown genes and ERR1022485.contigs.RAST.CDS.1725 and ERR1022485.contigs.RAST.CDS.882 and ERR1022485.contigs.RAST.CDS.1702 and ERR1022485.contigs.RAST.CDS.2322

Boundary reactions, cytosol, leaves the system: 4-Hydroxy-benzyl alcohol; 5-deoxyribose.

Boundary reactions, extracellular space, both ways: meso-2,6-Diaminoheptanedioate; 4-Aminobenzoate; Acetate; Acetaldehyde; N-acetyl-D-glucosamine; Adenosylcobalamin; L-alanine; L-alanyl-L-aspartate; L-alanyl-L-glutamine; L-alanyl-L-glutamate; L-alanylglycine; L-alanyl-L-histidine; L-alanyl-L-leucine; L-alanyl-L-threonine; L-arabinose; Arabinotriose; Arbutin; L-asparagine; beta-glucans; Biotin; calcium(2+); Cadmium; L-cysteinylglycine; cholesterol; Citrate; Chloride; Carbon dioxide; Co2+; chromate; Cu2+; L-cysteine; Ethanol; Fe2+; Fe3+; Folate; Formate; D-Fructose; L-fucose; Fumarate; D-Galactose; galactitol; D-Glucosamine; D-glucose; L-glutamate; Glycine; Glycyl-L-asparagine; Glycyl-L-aspartate; Glycerol; Gly-Cys; Glycyl-L-glutamine; Glycyl-L-glutamate; Glycylleucine; Glycyl-L-methionine; Glycylphenylalanine; Glycylproline; Glycyl-L-tyrosine; proton; Water; Hydrogen sulfide; Hg2+; Hypoxanthine; L-isoleucine; potassium; D-lactate; L-lactate; Lactose; L-leucine; Maltose; D-Mannose; Alpha-mannan, yeast, has a MW of about 25000 (PMID: 5461381), equals ~ 140 mannose units. ID according to iMM904; L-methionine; L-methionyl-L-alanine; magnesium; Mn2+; D-Mannitol; Menaquinone 7; Menaquinone 8; Sodium; Nicotinamide; Ammonium; Nitrate; O2; octadecanoate (n-C18:0); Ornithine; Orotate; Lead; Protoheme; hydrogenphosphate; (R)-Pantothenate; L-proline; Putrescine; Pyridoxal; Pyridoxal 5-phosphate; Pyruvate; Ubiquinone-8; Riboflavin; Salicin; D-glucitol; sulfate; Spermidine; Succinate; Sucrose; Thiamin; Thymidine; Trehalose; L-tryptophan; thiosulfate(2-); uracil; L-valine; aldehydo-D-xylose; Xyloglucan; Zinc.

Boundary reactions, cytosol, both ways: Produced biomass; Peptidoglycan polymer (n-1 subunits).

Genes: ERR1022485.contigs.RAST.CDS.2496, ERR1022485.contigs.RAST.CDS.1516, ERR1022485.contigs.RAST.CDS.2665, ERR1022485.contigs.RAST.CDS.1479, ERR1022485.contigs.RAST.CDS.1676, ERR1022485.contigs.RAST.CDS.1517, ERR1022485.contigs.RAST.CDS.2181, ERR1022485.contigs.RAST.CDS.727, ERR1022485.contigs.RAST.CDS.1827, ERR1022485.contigs.RAST.CDS.2788, ERR1022485.contigs.RAST.CDS.1089, ERR1022485.contigs.RAST.CDS.1713, ERR1022485.contigs.RAST.CDS.1711, ERR1022485.contigs.RAST.CDS.1816, ERR1022485.contigs.RAST.CDS.1737, ERR1022485.contigs.RAST.CDS.1707, ERR1022485.contigs.RAST.CDS.1814, ERR1022485.contigs.RAST.CDS.1705, ERR1022485.contigs.RAST.CDS.359, ERR1022485.contigs.RAST.CDS.2186, ERR1022485.contigs.RAST.CDS.2801, ERR1022485.contigs.RAST.CDS.1951, ERR1022485.contigs.RAST.CDS.1959, ERR1022485.contigs.RAST.CDS.2006, ERR1022485.contigs.RAST.CDS.1729, ERR1022485.contigs.RAST.CDS.2005, ERR1022485.contigs.RAST.CDS.1957, ERR1022485.contigs.RAST.CDS.1485, ERR1022485.contigs.RAST.CDS.1828, ERR1022485.contigs.RAST.CDS.1925, ERR1022485.contigs.RAST.CDS.2512, ERR1022485.contigs.RAST.CDS.1002, ERR1022485.contigs.RAST.CDS.1909, ERR1022485.contigs.RAST.CDS.1943, ERR1022485.contigs.RAST.CDS.2189, ERR1022485.contigs.RAST.CDS.1950, ERR1022485.contigs.RAST.CDS.2804, ERR1022485.contigs.RAST.CDS.1024, ERR1022485.contigs.RAST.CDS.2783, ERR1022485.contigs.RAST.CDS.1960, ERR1022485.contigs.RAST.CDS.1939, ERR1022485.contigs.RAST.CDS.1703, ERR1022485.contigs.RAST.CDS.1541, ERR1022485.contigs.RAST.CDS.1948, ERR1022485.contigs.RAST.CDS.2190, ERR1022485.contigs.RAST.CDS.1945, ERR1022485.contigs.RAST.CDS.1809, ERR1022485.contigs.RAST.CDS.2173, ERR1022485.contigs.RAST.CDS.1941, ERR1022485.contigs.RAST.CDS.815, ERR1022485.contigs.RAST.CDS.1932, ERR1022485.contigs.RAST.CDS.1715, ERR1022485.contigs.RAST.CDS.1946, ERR1022485.contigs.RAST.CDS.1332, ERR1022485.contigs.RAST.CDS.774, ERR1022485.contigs.RAST.CDS.1931, ERR1022485.contigs.RAST.CDS.1787, ERR1022485.contigs.RAST.CDS.2448, ERR1022485.contigs.RAST.CDS.890, ERR1022485.contigs.RAST.CDS.1826, ERR1022485.contigs.RAST.CDS.1949, ERR1022485.contigs.RAST.CDS.1578, ERR1022485.contigs.RAST.CDS.1514, ERR1022485.contigs.RAST.CDS.1933, ERR1022485.contigs.RAST.CDS.1921, ERR1022485.contigs.RAST.CDS.357, ERR1022485.contigs.RAST.CDS.1789, ERR1022485.contigs.RAST.CDS.1934, ERR1022485.contigs.RAST.CDS.1730, ERR1022485.contigs.RAST.CDS.1936, ERR1022485.contigs.RAST.CDS.1320, ERR1022485.contigs.RAST.CDS.1935, ERR1022485.contigs.RAST.CDS.1947, ERR1022485.contigs.RAST.CDS.1580, ERR1022485.contigs.RAST.CDS.1102, ERR1022485.contigs.RAST.CDS.1958, ERR1022485.contigs.RAST.CDS.2781, ERR1022485.contigs.RAST.CDS.1938, ERR1022485.contigs.RAST.CDS.2493, ERR1022485.contigs.RAST.CDS.1906, ERR1022485.contigs.RAST.CDS.2677, ERR1022485.contigs.RAST.CDS.1940, ERR1022485.contigs.RAST.CDS.1436, ERR1022485.contigs.RAST.CDS.2717, ERR1022485.contigs.RAST.CDS.2595, ERR1022485.contigs.RAST.CDS.1023, ERR1022485.contigs.RAST.CDS.2803, ERR1022485.contigs.RAST.CDS.1942, ERR1022485.contigs.RAST.CDS.2172, ERR1022485.contigs.RAST.CDS.1333, ERR1022485.contigs.RAST.CDS.1944, ERR1022485.contigs.RAST.CDS.1808, ERR1022485.contigs.RAST.CDS.1937, ERR1022485.contigs.RAST.CDS.1962, ERR1022485.contigs.RAST.CDS.2153, ERR1022485.contigs.RAST.CDS.1409, ERR1022485.contigs.RAST.CDS.1961, ERR1022485.contigs.RAST.CDS.2183, ERR1022485.contigs.RAST.CDS.1726, ERR1022485.contigs.RAST.CDS.2497, ERR1022485.contigs.RAST.CDS.1725, ERR1022485.contigs.RAST.CDS.882, ERR1022485.contigs.RAST.CDS.1702, ERR1022485.contigs.RAST.CDS.2322